# Galactose metabolism - Streptococcus gallolyticus subsp. gallolyticus ATCC BAA-2069
KEGG pathway sgg00052
Organism: Streptococcus gallolyticus subsp. gallolyticus ATCC BAA-2069 (Prokaryotes > Bacteria > Bacilli > Streptococcus)
Genes are placed on KEGG's reference pathway by orthology. The organism may not use every step.
Only part of this genome's gene assignments is listed here.
Class: Metabolism > Carbohydrate metabolism

## Galactose degradation, Leloir pathway, galactose => alpha-D-glucose-1P (module M00632, complete in this genome)
1) D-Galactose <=> alpha-D-Galactose (R10619, EC 5.1.3.3). Catalysed by aldose 1-epimerase: galM (SGGBAA2069_c01550).
2) alpha-D-Galactose => alpha-D-Galactose 1-phosphate. ATP + alpha-D-Galactose <=> ADP + alpha-D-Galactose 1-phosphate (R01092, EC 2.7.1.6). Catalysed by galactokinase: galK (SGGBAA2069_c02160).
3) alpha-D-Galactose 1-phosphate + UDP-glucose <=> UDP-alpha-D-galactose + D-Glucose 1-phosphate. UDP-glucose + alpha-D-Galactose 1-phosphate <=> D-Glucose 1-phosphate + UDP-alpha-D-galactose (R00955, EC 2.7.7.12). Catalysed by UDPglucose--hexose-1-phosphate uridylyltransferase: galT (SGGBAA2069_c02170).
4) UDP-alpha-D-galactose <=> UDP-glucose. Reaction R00291.

## Further reactions
* D-Tagatose 6-phosphate <=> D-Tagatose 1,6-bisphosphate. D-Tagatose 6-phosphate + ATP <=> D-Tagatose 1,6-bisphosphate + ADP (R03236, EC 2.7.1.11, 2.7.1.144). Catalysed by 6-phosphofructokinase 1: pfkA (SGGBAA2069_c09640); tagatose 6-phosphate kinase: lacC (SGGBAA2069_c01970).
* D-Tagatose 6-phosphate <=> D-Tagatose 1,6-bisphosphate. CTP + D-Tagatose 6-phosphate <=> CDP + D-Tagatose 1,6-bisphosphate (R03237, EC 2.7.1.11). Catalysed by 6-phosphofructokinase 1: pfkA.
* D-Tagatose 6-phosphate <=> D-Tagatose 1,6-bisphosphate. UTP + D-Tagatose 6-phosphate <=> UDP + D-Tagatose 1,6-bisphosphate (R03238, EC 2.7.1.11). Catalysed by 6-phosphofructokinase 1: pfkA.
* D-Tagatose 6-phosphate <=> D-Tagatose 1,6-bisphosphate. ITP + D-Tagatose 6-phosphate <=> IDP + D-Tagatose 1,6-bisphosphate (R03239, EC 2.7.1.11). Catalysed by 6-phosphofructokinase 1: pfkA.
* Galactitol => Galactitol 1-phosphate. Galactitol + Protein N(pi)-phospho-L-histidine <=> Galactitol 1-phosphate + Protein histidine (R05570, EC 2.7.1.200). Catalysed by galactitol PTS system EIIA component: mtlA1 (SGGBAA2069_c19310); galactitol PTS system EIIB component: sgcB (SGGBAA2069_c19320); galactitol PTS system EIIC component: gatC1 (SGGBAA2069_c19330).
* alpha-D-Glucose <=> alpha-D-Glucose 6-phosphate. ATP + alpha-D-Glucose <=> ADP + alpha-D-Glucose 6-phosphate (R01786, EC 2.7.1.2). Catalysed by glucokinase: glcK (SGGBAA2069_c05300).
* Lactose => Lactose 6'-phosphate. Protein N(pi)-phospho-L-histidine + Lactose <=> Protein histidine + Lactose 6'-phosphate (R04393, EC 2.7.1.207). Catalysed by lactose PTS system EIIA component: lacF (SGGBAA2069_c02050), lacF1 (SGGBAA2069_c10240).
* Lactose 6'-phosphate => D-Galactose 6-phosphate. Lactose 6'-phosphate + H2O <=> beta-D-Glucose + D-Galactose 6-phosphate (R03256, EC 3.2.1.85). Catalysed by 6-phospho-beta-galactosidase: lacG1 (SGGBAA2069_c10260).
* D-Galactose 6-phosphate <=> D-Tagatose 6-phosphate (R03240, EC 5.3.1.26). Catalysed by galactose-6-phosphate isomerase: lacB (SGGBAA2069_c01960).
* alpha-D-Galactosyl-(1->3)-1D-myo-inositol <=> D-Galactose + myo-Inositol. alpha-D-Galactosyl-(1->3)-1D-myo-inositol + H2O <=> myo-Inositol + D-Galactose (R01194, EC 3.2.1.22). Catalysed by alpha-galactosidase: galA (SGGBAA2069_c05330).
* Raffinose => Sucrose. Raffinose + H2O <=> D-Galactose + Sucrose (R01103, EC 3.2.1.22). Catalysed by alpha-galactosidase: galA.
* Sucrose => D-Glucose + D-Fructose. Sucrose + H2O <=> D-Fructose + D-Glucose (R00801, EC 3.2.1.26). Catalysed by beta-fructofuranosidase: scrB (SGGBAA2069_c18470).
* Raffinose => Melibiose. Raffinose + H2O <=> Melibiose + D-Fructose (R02410, EC 3.2.1.26). Catalysed by beta-fructofuranosidase: scrB.
* Melibiose => D-Galactose + D-Glucose. Melibiose + H2O <=> D-Galactose + D-Glucose (R01101, EC 3.2.1.22). Catalysed by alpha-galactosidase: galA.
* Stachyose => D-Galactose + Raffinose. Stachyose + H2O <=> Raffinose + D-Galactose (R03634, EC 3.2.1.22). Catalysed by alpha-galactosidase: galA.
* Stachyose => D-Gal alpha 1->6D-Gal alpha 1->6D-Glucose. Stachyose + H2O <=> D-Gal alpha 1->6D-Gal alpha 1->6D-Glucose + D-Fructose (R03635, EC 3.2.1.26). Catalysed by beta-fructofuranosidase: scrB.
* D-Gal alpha 1->6D-Gal alpha 1->6D-Glucose => Melibiose + D-Galactose. D-Gal alpha 1->6D-Gal alpha 1->6D-Glucose + H2O <=> D-Galactose + Melibiose (R05549, EC 3.2.1.22). Catalysed by alpha-galactosidase: galA.
* D-Glucose 1-phosphate <=> UDP-glucose. UTP + D-Glucose 1-phosphate <=> Diphosphate + UDP-glucose (R00289, EC 2.7.7.9). Catalysed by UTP--glucose-1-phosphate uridylyltransferase: galU (SGGBAA2069_c20890).
* D-Glucose 1-phosphate <=> alpha-D-Glucose 6-phosphate (R00959, EC 5.4.2.2). Catalysed by phosphoglucomutase: manB (SGGBAA2069_c11110).
* 3-beta-D-Galactosyl-sn-glycerol <=> Glycerol + D-Galactose. 3-beta-D-Galactosyl-sn-glycerol + H2O <=> D-Galactose + Glycerol (R01104, EC 3.2.1.22). Catalysed by alpha-galactosidase: galA.
* Epimelibiose <=> D-Mannose + D-Galactose. Epimelibiose + H2O <=> D-Mannose + D-Galactose (R01329, EC 3.2.1.22). Catalysed by alpha-galactosidase: galA.
* Melibiitol <=> D-Sorbitol + D-Galactose. Melibiitol + H2O <=> D-Sorbitol + D-Galactose (R02926, EC 3.2.1.22). Catalysed by alpha-galactosidase: galA.
* N-Acetyl-D-galactosamine => N-Acetyl-D-galactosamine 6-phosphate. N-Acetyl-D-galactosamine + Protein N(pi)-phospho-L-histidine <=> N-Acetyl-D-galactosamine 6-phosphate + Protein histidine (R08366, EC 2.7.1.-). Catalysed by N-acetylgalactosamine PTS system EIIA component: levA (SGGBAA2069_c01340).
* D-Galactosamine => D-Galactosamine 6-phosphate. D-Galactosamine + Protein N(pi)-phospho-L-histidine <=> D-Galactosamine 6-phosphate + Protein histidine (R08367, EC 2.7.1.-). Catalysed by N-acetylgalactosamine PTS system EIIA component: levA.

## Modules complete in this genome
* Galactose degradation, Leloir pathway, galactose => alpha-D-glucose-1P (M00632)
* UDP-Gal biosynthesis, Gal => UDP-Gal (M00554)
